AGORA2 Eubacterium siraeum V10Sc8a: Galactose metabolism
Organism: Eubacterium siraeum V10Sc8a
4 reactions and 9 genes.

- D-Glucose 1-phosphate + proton + UTP <=> Diphosphate + UDPglucose in the cytosol. UTP-Glucose-1-Phosphate Uridylyltransferase (EC 2.7.7.9), encoded by ES1_07540.
- UDPglucose <=> UDP-D-galactose(2-) in the cytosol. UDPglucose 4-Epimerase (EC 5.1.3.2), encoded by ES1_22690 or ES1_16660.
- Water + Lactose => D-Galactose + D-glucose in the cytosol. b-galactosidase (EC 3.2.1.23), encoded by ES1_16880 or ES1_17580 or ES1_17590 or ES1_24960 or ES1_12650.
- ATP + D-Galactose => ADP + D-galactopyranose 1-phosphate + proton in the cytosol. Galactokinase (EC 2.7.1.6), encoded by ES1_08740.

Genes: ES1_08740, ES1_07540, ES1_16880, ES1_17580, ES1_17590, ES1_24960, ES1_12650, ES1_22690, ES1_16660